Threonine and Lysine Metabolism in an organism or community that the file does not name
Subsystem of SRR9206319.asm1 (Gibbons-Lab/2021_microbiome_course_data), a genome-scale metabolic model of an organism or community that the file does not name. It holds 16 reactions and 21 genes.
The model file names no subsystems; reactions are grouped by the subsystem or pathway that their identifiers have in BiGG, VMH, KEGG or MetaCyc, so a group may be only a fragment of its pathway.

reaction | equation | compartment | EC | gene rule | PMID
ASPK: Aspartate kinase | L-Aspartate + ATP <-> 4-Phospho-L-aspartate + ADP | cytosol | 2.7.2.4 | k141_201_14 or k141_257_107 or k141_532_7 | -
ASAD: Aspartate-semialdehyde dehydrogenase | L-Aspartate 4-semialdehyde + NADP+ + Phosphate <-> 4-Phospho-L-aspartate + H+ + NADPH | cytosol | 1.2.1.11 | k141_276_22 | -
ATHRDHr: L-allo-threonine dehydrogenase | L-Allo-threonine + NADP+ <-> L-2-Amino-3-oxobutanoate + H+ + NADPH | cytosol | 1.1.1.381 | k141_109_9 | -
HSDy: Homoserine dehydrogenase (NADPH) | L-Homoserine + NADP+ <-> L-Aspartate 4-semialdehyde + H+ + NADPH | cytosol | 1.1.1.3 | k141_201_14 | -
DHDPS: Dihydrodipicolinate synthase | L-Aspartate 4-semialdehyde + Pyruvate -> 2,3-Dihydrodipicolinate + 2 H2O + H+ | cytosol | - | k141_488_6 | -
DHDPRy: Dihydrodipicolinate reductase (NADPH) | 2,3-Dihydrodipicolinate + H+ + NADPH -> NADP+ + 2,3,4,5-Tetrahydrodipicolinate | cytosol | 1.3.1.26 | k141_70_7 | -
THDPS: Tetrahydrodipicolinate succinylase | H2O + Succinyl-CoA + 2,3,4,5-Tetrahydrodipicolinate -> CoA + N-Succinyl-2-L-amino-6-oxoheptanedioate | cytosol | 2.3.1.117 | k141_436_16 | -
SDPTA: Succinyldiaminopimelate transaminase | 2-Oxoglutarate + N-Succinyl-LL-2,6-diaminoheptanedioate <-> L-Glutamate + N-Succinyl-2-L-amino-6-oxoheptanedioate | cytosol | 2.6.1.17 | k141_120_14 or k141_201_27 or k141_389_28 or k141_516_6 | -
PTHRpp: Phospho-L-threonine phosphatase (periplasmic) | H2O + L-Threonine O-3-phosphate -> Phosphate + L-Threonine | periplasm | 3.1.3 | k141_569_18 | -
SDPDS: Succinyl-diaminopimelate desuccinylase | H2O + N-Succinyl-LL-2,6-diaminoheptanedioate -> LL-2,6-Diaminoheptanedioate + Succinate | cytosol | 3.5.1.18 | k141_367_10 | -
DAPE: Diaminopimelate epimerase | LL-2,6-Diaminoheptanedioate <-> Meso-2,6-Diaminoheptanedioate | cytosol | 5.1.1.7 | k141_82_2 | -
DAPDC: Diaminopimelate decarboxylase | Meso-2,6-Diaminoheptanedioate + H+ -> CO2 + L-Lysine | cytosol | 4.1.1.20 | k141_257_106 | -
LYSDC: Lysine decarboxylase | H+ + L-Lysine -> 1,5-Diaminopentane + CO2 | cytosol | 4.1.1.18 | k141_407_38 | -
THRA2: L-allo-Threonine Aldolase | L-Allo-threonine -> Acetaldehyde + Glycine | cytosol | - | k141_269_31 or k141_478_35 | -
THRS: Threonine synthase | H2O + O-Phospho-L-homoserine -> Phosphate + L-Threonine | cytosol | 4.2.3.1 | k141_201_12 | -
THRA: Threonine aldolase | L-Threonine -> Acetaldehyde + Glycine | cytosol | 4.1.2.48, 4.1.2.5 | k141_269_31 or k141_456_3 or k141_478_35 | -

Genes: k141_276_22, k141_201_14, k141_257_107, k141_532_7, k141_109_9, k141_257_106, k141_82_2, k141_70_7, k141_488_6, k141_407_38, k141_569_18, k141_367_10, k141_120_14, k141_201_27, k141_389_28, k141_516_6, k141_436_16, k141_269_31, k141_456_3, k141_478_35, k141_201_12